One subsystem of 2702.514 (emmamglass/bacterialvaginosis_interactions), a genome-scale metabolic model of Gardnerella vaginalis: 4 reactions and 2 genes.
The model file names no subsystems; reactions are grouped by the subsystem or pathway that their identifiers have in BiGG, VMH, KEGG or MetaCyc, so a group may be only a fragment of its pathway.
The model names genes by KEGG entries, such as abs:AZOBR_p1130155. These are probably homologs, not this organism's own genes.

- Aldophosphamide + GSH ⇌ 4-Glutathionyl cyclophosphamide + H2O in the cytosol. 4-Glutathionyl Cyclophosphamide Hydrolase (EC 2.5.1.18), encoded by abs:AZOBR_p1130155.
- 2-Phenyl-1,3-propanediol monocarbamate + NAD ⇌ 3-Carbamoyl-2-phenylpropionaldehyde + NADH + H+ in the cytosol. 2-phenyl-1,3-propanediol monocarbamate:NAD+ oxidoreductase (EC 1.1.1.1), encoded by gvg:HMPREF0421_20841.
- 4-Hydroxy-5-phenyltetrahydro-1,3-oxazin-2-one + NAD → 5-Phenyl-1,3-oxazinane-2,4-dione + NADH + H+ in the cytosol. 4-hydroxy-5-phenyltetrahydro-1,3-oxazin-2-one:NAD+ oxidoreductase (EC 1.1.1.1), encoded by gvg:HMPREF0421_20841.
- NADH + H+ + Aldophosphamide ⇌ Alcophosphamide + NAD in the cytosol. alcophosphamide:NAD+ oxidoreductase (EC 1.1.1.1), encoded by gvg:HMPREF0421_20841.

Subsystem: Drug metabolism - cytochrome P450